Reactions with no subsystem in Parachlamydia acanthamoebae UV-7 (part 2 of 2)
Subsystem of KBase model GCF_000253035.1, a genome-scale metabolic model of Parachlamydia acanthamoebae UV-7. It holds 188 reactions and 158 genes.

87. isohexadecanoyl-lipoteichoic acid synthesis (n=24), linked, unsubstituted, EC 2.7.8.12
   24 CDPglycerol + Diglucosyl-1,2 diisohexadecanoylglycerol ⇌ 24 CMP + 24 H+ + Isohexadecanoyllipoteichoic acid (n=24), linked, unsubstituted  (cytosol)
   Genes: PUV_RS00170

88. citrate hydroxymutase, EC 4.2.1.3
   Citrate ⇌ Isocitrate  (cytosol)
   Genes: PUV_RS00805

89. DNA replication
   → DNA replication  (cytosol)
   Genes: PUV_RS06940 and PUV_RS03480 and PUV_RS05735 and PUV_RS10580 and PUV_RS06935 and PUV_RS07690 and PUV_RS09575 and PUV_RS06915 and PUV_RS10410 and PUV_RS09425 and PUV_RS07725 and PUV_RS12540 and PUV_RS01545 and PUV_RS05870 and PUV_RS03165 and PUV_RS04100 and PUV_RS06950 and PUV_RS08890 and PUV_RS11300 and PUV_RS03170 and PUV_RS06310 and PUV_RS09580

90. aminopeptidase, EC 3.4.13.18
   H2O + gly-asp-L ⇌ Glycine + L-Aspartate  (cytosol)
   Genes: PUV_RS08665 or (PUV_RS08045 and PUV_RS01700) or PUV_RS01270

91. Gly-Phe aminopeptidase, EC 3.4.11.2
   H2O + Gly-Phe ⇌ Glycine + L-Phenylalanine  (cytosol)
   Genes: PUV_RS08665 or (PUV_RS08045 and PUV_RS01700) or PUV_RS01270

92. aminopeptidase, EC 3.4.13.18
   H2O + L-alanylglycine ⇌ Glycine + L-Alanine  (cytosol)
   Genes: PUV_RS08665 or (PUV_RS08045 and PUV_RS01700) or PUV_RS01270

93. Gly-Try aminopeptidase, EC 3.4.11.2
   H2O + Gly-Tyr ⇌ Glycine + L-Tyrosine  (cytosol)
   Genes: PUV_RS08665 or (PUV_RS08045 and PUV_RS01700) or PUV_RS01270

94. aminopeptidase, EC 3.4.13.18
   H2O + Gly-Gln ⇌ Glycine + L-Glutamine  (cytosol)
   Genes: PUV_RS08665 or (PUV_RS08045 and PUV_RS01700) or PUV_RS01270

95. Gly-Cys aminopeptidase, EC 3.4.11.2
   H2O + Gly-Cys ⇌ Glycine + L-Cysteine  (cytosol)
   Genes: PUV_RS08665 or (PUV_RS08045 and PUV_RS01700) or PUV_RS01270

96. methionyl aminopeptidase
   H2O + gly-glu-L ⇌ L-Glutamate + Glycine  (cytosol)
   Genes: PUV_RS08665 or (PUV_RS08045 and PUV_RS01700) or PUV_RS01270

97. 10-Formyltetrahydrofolate:L-glutamate ligase (ADP-forming), EC 6.3.2.12, 6.3.2.17
   ATP + L-Glutamate + 10-Formyltetrahydrofolate → ADP + Phosphate + H+ + 10-Formyl-THF-L-glutamate  (cytosol)
   Genes: PUV_RS04775

98. methionyl aminopeptidase
   H2O + ala-L-glu-L ⇌ L-Glutamate + L-Alanine  (cytosol)
   Genes: PUV_RS08665 or (PUV_RS08045 and PUV_RS01700) or PUV_RS01270

99. 4-Hydroxy-L-glutamate:2-oxoglutarate aminotransferase, EC 2.6.1.23
   2-Oxoglutarate + 4-Hydroxy-L-glutamate ⇌ L-Glutamate + 4-Hydroxy-2-oxoglutarate  (cytosol)
   Genes: PUV_RS07115 and PUV_RS00565 and PUV_RS06995

100. methionyl aminopeptidase
   H2O + ala-L-Thr-L ⇌ L-Alanine + L-Threonine  (cytosol)
   Genes: PUV_RS08665 or (PUV_RS08045 and PUV_RS01700) or PUV_RS01270

101. aminopeptidase, EC 3.4.13.18
   H2O + Ala-Gln ⇌ L-Alanine + L-Glutamine  (cytosol)
   Genes: PUV_RS08665 or (PUV_RS08045 and PUV_RS01700) or PUV_RS01270

102. aminopeptidase, EC 3.4.13.18
   H2O + ala-L-asp-L ⇌ L-Alanine + L-Aspartate  (cytosol)
   Genes: PUV_RS08665 or (PUV_RS08045 and PUV_RS01700) or PUV_RS01270

103. aminopeptidase, EC 3.4.13.18
   H2O + Ala-His ⇌ L-Alanine + L-Histidine  (cytosol)
   Genes: PUV_RS08665 or (PUV_RS08045 and PUV_RS01700) or PUV_RS01270

104. methionyl aminopeptidase
   H2O + H+ + met-L-ala-L ⇌ L-Alanine + L-Methionine  (cytosol)
   Genes: PUV_RS08665 or (PUV_RS08045 and PUV_RS01700) or PUV_RS01270

105. aminopeptidase, EC 3.4.13.18
   H2O + Gly-Met ⇌ Glycine + L-Methionine  (cytosol)
   Genes: PUV_RS08665 or (PUV_RS08045 and PUV_RS01700) or PUV_RS01270

106. Gly-Leu aminopeptidase, EC 3.4.11.2
   H2O + Gly-Leu ⇌ Glycine + L-Leucine  (cytosol)
   Genes: PUV_RS08665 or (PUV_RS08045 and PUV_RS01700) or PUV_RS01270

107. methionyl aminopeptidase
   H2O + gly-asn-L ⇌ Glycine + L-Asparagine  (cytosol)
   Genes: PUV_RS08665 or (PUV_RS08045 and PUV_RS01700) or PUV_RS01270

108. isohexadecanoyl-phosphatidate cytidylyltransferase, EC 2.7.7.41
   CTP + 1,2-diisohexadecanoyl-sn-glycerol 3-phosphate ⇌ PPi + H+ + CDP-1,2-diisohexadecanoylglycerol  (cytosol)
   Genes: PUV_RS10600

109. isohexadecanoyl-CDPdiacylglycerol-serine O-phosphatidyltransferase, EC 2.7.8.8
   L-Serine + CDP-1,2-diisohexadecanoylglycerol → CMP + 2 H+ + Diisohexadecanoylphosphatidylserine  (cytosol)
   Genes: PUV_RS08035

110. isohexadecanoyl-phosphatidylserine decarboxylase, EC 4.1.1.65
   2 H+ + Diisohexadecanoylphosphatidylserine ⇌ CO2 + Diisohexadecanoylphosphatidylethanolamine  (cytosol)
   Genes: PUV_RS02000

111. isohexadecanoyl-CDPdiacylglycerol:sn-glycerol-3-phosphate 3-phosphatidyltransferase, EC 2.7.8.5
   Glycerol-3-phosphate + CDP-1,2-diisohexadecanoylglycerol ⇌ CMP + Diisohexadecanoylphosphatidylglycerophosphate  (cytosol)
   Genes: PUV_RS01640 and PUV_RS08865

112. NAD kinase (dTTP), EC 2.7.1.23
   NAD + TTP ⇌ NADP + H+ + dTDP  (cytosol)
   Genes: PUV_RS04735

113. methionyl aminopeptidase
   H2O + gly-pro-L → Glycine + L-Proline  (cytosol)
   Genes: PUV_RS08665 or (PUV_RS08045 and PUV_RS01700) or PUV_RS01270

114. (S)-2-methylbutanoyl-CoA:oxygen 2,3-oxidoreductase, EC 1.3.99.2
   O2 + 2 2-Methylbutyryl-CoA ⇌ 2 H2O + 2 Tiglyl-CoA  (cytosol)
   Genes: PUV_RS02950 or (PUV_RS01240 and PUV_RS10460)

115. FACOAL150(anteiso), EC 6.2.1.3
   ATP + CoA + fa4 → PPi + AMP + fa4coa  (cytosol)
   Genes: PUV_RS03555 and PUV_RS07995 and PUV_RS03615

116. isotetradecanoyl-phosphatidate cytidylyltransferase, EC 2.7.7.41
   CTP + 1,2-diisotetradecanoyl-sn-glycerol 3-phosphate ⇌ PPi + H+ + CDP-1,2-diisotetradecanoylglycerol  (cytosol)
   Genes: PUV_RS10600

117. isotetradecanoyl-CDPdiacylglycerol-serine O-phosphatidyltransferase, EC 2.7.8.8
   L-Serine + CDP-1,2-diisotetradecanoylglycerol → CMP + 2 H+ + Diisotetradecanoylphosphatidylserine  (cytosol)
   Genes: PUV_RS08035

118. isotetradecanoyl-phosphatidylserine decarboxylase, EC 4.1.1.65
   2 H+ + Diisotetradecanoylphosphatidylserine ⇌ CO2 + Diisotetradecanoylphosphatidylethanolamine  (cytosol)
   Genes: PUV_RS02000

119. isotetradecanoyl-CDPdiacylglycerol:sn-glycerol-3-phosphate 3-phosphatidyltransferase, EC 2.7.8.5
   Glycerol-3-phosphate + CDP-1,2-diisotetradecanoylglycerol ⇌ CMP + Diisotetradecanoylphosphatidylglycerophosphate  (cytosol)
   Genes: PUV_RS01640 and PUV_RS08865

120. 14-methyl-trans-pentadec-2-enoyl-ACP:NAD+ oxidoreductase (A-specific), EC 1.3.1.0
   NADH + H+ + 14-methyl-trans-pentadec-2-enoyl-ACP → NAD + 14-methyl-pentadecanoyl-ACP  (cytosol)
   Genes: PUV_RS09630

121. isoheptadecanoyl-lipoteichoic acid synthesis (n=24), linked, unsubstituted, EC 2.7.8.12
   24 CDPglycerol + Diglucosyl-1,2 diisoheptadecanoylglycerol ⇌ 24 CMP + 24 H+ + Isoheptadecanoyllipoteichoic acid (n=24), linked, unsubstituted  (cytosol)
   Genes: PUV_RS00170

122. Acetyl-CoA:carbon-dioxide ligase (ADP-forming), EC 6.4.1.2
   Acetyl-CoA + Carboxybiotin-carboxyl-carrier protein → Malonyl-CoA + Holo-[carboxylase]  (cytosol)
   Genes: PUV_RS02190 and PUV_RS06225

123. 10-methyl-trans-undec-2-enoyl-ACP:NAD+ oxidoreductase (A-specific), EC 1.3.1.0
   NADH + H+ + 10-methyl-trans-undec-2-enoyl-ACP → NAD + 10-methyl-undecanoyl-ACP  (cytosol)
   Genes: PUV_RS09630

124. 10-methyl-undecanoyl-ACP:malonyl-[acyl-carrier-protein] C-acyltransferase (decarboxylating), EC 2.3.1.0
   Malonyl-acyl-carrierprotein- + 10-methyl-undecanoyl-ACP → CO2 + ACP + 12-methyl-3-oxo-tridecanoyl-ACP  (cytosol)
   Genes: PUV_RS06355 and PUV_RS04610

125. 12-methyl-3-oxo-tridecanoyl-ACP:NADP+ oxidoreductase, EC 1.1.1.0
   NADPH + H+ + 12-methyl-3-oxo-tridecanoyl-ACP ⇌ NADP + 12-methyl-3-hydroxy-tridecanoyl-ACP  (cytosol)
   Genes: PUV_RS07270 and PUV_RS04530 and PUV_RS11230 and PUV_RS09975 and PUV_RS04600 and PUV_RS11255 and PUV_RS08565 and PUV_RS10040 and PUV_RS05835 and PUV_RS03610 and PUV_RS11280 and PUV_RS04390

126. 6-methyl-trans-hept-2-enoyl-ACP:NAD+ oxidoreductase (A-specific), EC 1.3.1.0
   NADH + H+ + 6-methyl-trans-hept-2-enoyl-ACP → NAD + 6-methyl-heptanoyl-ACP  (cytosol)
   Genes: PUV_RS09630

127. 6-methyl-heptanoyl-ACP:malonyl-[acyl-carrier-protein] C-acyltransferase (decarboxylating), EC 2.3.1.0
   Malonyl-acyl-carrierprotein- + 6-methyl-heptanoyl-ACP → CO2 + ACP + 8-methyl-3-oxo-nonanoyl-ACP  (cytosol)
   Genes: PUV_RS06355 and PUV_RS04610

128. 8-methyl-3-oxo-nonanoyl-ACP:NADP+ oxidoreductase, EC 1.1.1.0
   NADPH + H+ + 8-methyl-3-oxo-nonanoyl-ACP ⇌ NADP + 8-methyl-3-hydroxy-nonanoyl-ACP  (cytosol)
   Genes: PUV_RS04530 and PUV_RS07270 and PUV_RS11230 and PUV_RS04600 and PUV_RS08565 and PUV_RS09975 and PUV_RS05835 and PUV_RS10040 and PUV_RS11280 and PUV_RS03610 and PUV_RS11255 and PUV_RS04390

129. stearoyl-lipoteichoic acid synthesis (n=24), linked, unsubstituted, EC 2.7.8.12
   24 CDPglycerol + Diglucosyl-1,2 distearoylglycerol ⇌ 24 CMP + 24 H+ + Stearoyllipoteichoic acid (n=24), linked, unsubstituted  (cytosol)
   Genes: PUV_RS00170

130. guanylate kinase (GMP:dATP)
   H+ + dATP + GMP ⇌ GDP + dADP  (cytosol)
   Genes: PUV_RS08715

131. RNA transcription
   → RNA transcription  (cytosol)
   Genes: PUV_RS02150 and PUV_RS11440 and PUV_RS10650 and PUV_RS08770 and PUV_RS09250 and PUV_RS12805 and PUV_RS09255

132. Ferrocytochrome-c:oxygen oxidoreductase, EC 1.7.2.1, 1.9.3.1
   O2 + 4 H+ + 4 Cytochrome c2+ ⇌ 2 H2O + 4 Cytochrome c3+  (cytosol)
   Genes: PUV_RS12470 or PUV_RS12475

133. aminopeptidase, EC 3.4.13.18
   H2O + Ala-Leu → L-Alanine + L-Leucine  (cytosol)
   Genes: PUV_RS08665 or (PUV_RS08045 and PUV_RS01700) or PUV_RS01270

134. isotetradecanoyl-lipoteichoic acid synthesis (n=24), linked, unsubstituted, EC 2.7.8.12
   24 CDPglycerol + Diglucosyl-1,2 diisotetradecanoylglycerol ⇌ 24 CMP + 24 H+ + Isotetradecanoyllipoteichoic acid (n=24), linked, unsubstituted  (cytosol)
   Genes: PUV_RS00170

135. FACOAL170(anteiso), EC 6.2.1.3
   ATP + CoA + fa12 → PPi + AMP + fa12coa  (cytosol)
   Genes: PUV_RS03555 and PUV_RS07995 and PUV_RS03615

136. Protein biosynthesis
   → Protein biosynthesis  (cytosol)
   Genes: PUV_RS10735 and PUV_RS04695 and PUV_RS11400 and PUV_RS10830 and PUV_RS10660 and PUV_RS10720 and PUV_RS11815 and PUV_RS10705 and PUV_RS03135 and PUV_RS08765 and PUV_RS05515 and PUV_RS03130 and PUV_RS12900 and PUV_RS01655 and PUV_RS10645 and PUV_RS03790 and PUV_RS10710 and PUV_RS09260 and PUV_RS05935 and PUV_RS10675 and PUV_RS11085 and PUV_RS05345 and PUV_RS00345 and PUV_RS07440 and PUV_RS05995 and PUV_RS08700 and PUV_RS07945 and PUV_RS10655 and PUV_RS06240 and PUV_RS12200 and PUV_RS10700 and PUV_RS05315 and PUV_RS11590 and PUV_RS07435 and PUV_RS09270 and PUV_RS08795 and PUV_RS10715 and PUV_RS10750 and PUV_RS05940 and PUV_RS05930 and PUV_RS10725 and PUV_RS09265 and PUV_RS03795 and PUV_RS08775 and PUV_RS10695 and PUV_RS03010 and PUV_RS01985 and PUV_RS08685 and PUV_RS08475 and PUV_RS10740 and PUV_RS06250 and PUV_RS07445 and PUV_RS01355 and PUV_RS03005 and PUV_RS11810 and PUV_RS07990 and PUV_RS10670 and PUV_RS11500 and PUV_RS10450 and PUV_RS03020 and PUV_RS08915 and PUV_RS04275 and PUV_RS10730 and PUV_RS10685 and PUV_RS10755 and PUV_RS10745 and PUV_RS06205 and PUV_RS10775 and PUV_RS10690 and PUV_RS05920 and PUV_RS08910 and PUV_RS06245 and PUV_RS10680

137. anteisopentadecanoyl-phosphatidate cytidylyltransferase, EC 2.7.7.41
   CTP + 1,2-dianteisopentadecanoyl-sn-glycerol 3-phosphate ⇌ PPi + H+ + CDP-1,2-dianteisopentadecanoylglycerol  (cytosol)
   Genes: PUV_RS10600

138. anteisopentadecanoyl-CDPdiacylglycerol-serine O-phosphatidyltransferase, EC 2.7.8.8
   L-Serine + CDP-1,2-dianteisopentadecanoylglycerol → CMP + 2 H+ + Dianteisopentadecanoylphosphatidylserine  (cytosol)
   Genes: PUV_RS08035

139. anteisopentadecanoyl-phosphatidylserine decarboxylase, EC 4.1.1.65
   2 H+ + Dianteisopentadecanoylphosphatidylserine ⇌ CO2 + Dianteisopentadecanoylphosphatidylethanolamine  (cytosol)
   Genes: PUV_RS02000

140. anteisopentadecanoyl-CDPdiacylglycerol:sn-glycerol-3-phosphate 3-phosphatidyltransferase, EC 2.7.8.5
   Glycerol-3-phosphate + CDP-1,2-dianteisopentadecanoylglycerol ⇌ CMP + Dianteisopentadecanoylphosphatidylglycerophosphate  (cytosol)
   Genes: PUV_RS01640 and PUV_RS08865

141. acyl-CoA dehydrogenase (decanoyl-CoA)
   NADH + H+ + (2E)-Decenoyl-CoA → NAD + Decanoyl-CoA  (cytosol)
   Genes: PUV_RS02950

142. 3-Oxooctodecanoyl-ACP:malonyl-[acyl-carrier-protein] C-acyltransferase (decarboxylating), EC 2.3.1.0
   hexadecanoyl-acp + Malonyl-acyl-carrierprotein- → CO2 + ACP + 3-Oxooctodecanoyl-ACP  (cytosol)
   Genes: PUV_RS06355 and PUV_RS04610

143. 3-Hydroxyoctodecanoyl-ACP:NADP+ oxidoreductase, EC 1.1.1.0
   NADPH + H+ + 3-Oxooctodecanoyl-ACP ⇌ NADP + 3-Hydroxyoctodecanoyl-ACP  (cytosol)
   Genes: PUV_RS04530 and PUV_RS05835 and PUV_RS10040 and PUV_RS04600 and PUV_RS08565 and PUV_RS11255 and PUV_RS09975 and PUV_RS11230 and PUV_RS07270 and PUV_RS03610 and PUV_RS11280 and PUV_RS04390

144. rxn04132
   H2O + 5-Hydroxyisourate → CO2 + H+ + (R)-Allantoin  (cytosol)

145. anteisopentadecanoyl-lipoteichoic acid synthesis (n=24), linked, unsubstituted, EC 2.7.8.12
   24 CDPglycerol + Diglucosyl-1,2 dianteisopentadecanoylglycerol ⇌ 24 CMP + 24 H+ + Anteisopentadecanoyllipoteichoic acid (n=24), linked, unsubstituted  (cytosol)
   Genes: PUV_RS00170

146. anteisoheptadecanoyl-lipoteichoic acid synthesis (n=24), linked, unsubstituted, EC 2.7.8.12
   24 CDPglycerol + Diglucosyl-1,2 dianteisoheptadecanoylglycerol ⇌ 24 CMP + 24 H+ + Anteisoheptadecanoyllipoteichoic acid (n=24), linked, unsubstituted  (cytosol)
   Genes: PUV_RS00170

147. FACOAL140(ISO), EC 6.2.1.3
   ATP + CoA + fa1 → PPi + AMP + fa1coa  (cytosol)
   Genes: PUV_RS03555 and PUV_RS07995 and PUV_RS03615

148. Nitrous-oxide:(acceptor) oxidoreductase (NO-forming), EC 1.7.99.7
   Quinol + 2 NO ⇌ H2O + Chinone + Nitrous oxide  (cytosol)
   Genes: PUV_RS11690

149. 4-methyl-trans-pent-2-enoyl-ACP:NAD+ oxidoreductase (A-specific), EC 1.3.1.0
   NADH + H+ + 4-methyl-trans-pent-2-enoyl-ACP → NAD + 4-methyl-pentanoyl-ACP  (cytosol)
   Genes: PUV_RS09630

150. 4-methyl-pentanoyl-ACP:malonyl-[acyl-carrier-protein] C-acyltransferase (decarboxylating), EC 2.3.1.0
   Malonyl-acyl-carrierprotein- + 4-methyl-pentanoyl-ACP → CO2 + ACP + 6-methyl-3-oxo-heptanoyl-ACP  (cytosol)
   Genes: PUV_RS06355 and PUV_RS04610

151. 6-methyl-3-oxo-heptanoyl-ACP:NADP+ oxidoreductase, EC 1.1.1.0
   NADPH + H+ + 6-methyl-3-oxo-heptanoyl-ACP ⇌ NADP + 6-methyl-3-hydroxy-heptanoyl-ACP  (cytosol)
   Genes: PUV_RS07270 and PUV_RS04530 and PUV_RS11230 and PUV_RS09975 and PUV_RS04600 and PUV_RS11255 and PUV_RS08565 and PUV_RS10040 and PUV_RS05835 and PUV_RS03610 and PUV_RS11280 and PUV_RS04390

152. 12-methyl-trans-tridec-2-enoyl-ACP:NAD+ oxidoreductase (A-specific), EC 1.3.1.0
   NADH + H+ + 12-methyl-trans-tridec-2-enoyl-ACP → NAD + 12-methyl-tridecanoyl-ACP  (cytosol)
   Genes: PUV_RS09630

153. 12-methyl-tridecanoyl-ACP:malonyl-[acyl-carrier-protein] C-acyltransferase (decarboxylating), EC 2.3.1.0
   Malonyl-acyl-carrierprotein- + 12-methyl-tridecanoyl-ACP → CO2 + ACP + 14-methyl-3-oxo-pentadecanoyl-ACP  (cytosol)
   Genes: PUV_RS06355 and PUV_RS04610

154. 14-methyl-3-oxo-pentadecanoyl-ACP:NADP+ oxidoreductase, EC 1.1.1.0
   NADPH + H+ + 14-methyl-3-oxo-pentadecanoyl-ACP ⇌ NADP + 14-methyl-3-hydroxy-pentadecanoyl-ACP  (cytosol)
   Genes: PUV_RS04530 and PUV_RS07270 and PUV_RS11230 and PUV_RS04600 and PUV_RS11255 and PUV_RS08565 and PUV_RS09975 and PUV_RS10040 and PUV_RS05835 and PUV_RS03610 and PUV_RS11280 and PUV_RS04390

155. glycerol-3-phosphate: acyl-coa acyltransferase (16:0), EC 2.3.1.15
   H+ + Glycerol-3-phosphate + Palmitoyl-CoA → CoA + 1-hexadecanoyl-sn-glycerol 3-phosphate  (cytosol)
   Genes: PUV_RS13110 and PUV_RS01815 and PUV_RS01845

156. FACOAL170(ISO), EC 6.2.1.3
   ATP + CoA + fa11 → PPi + AMP + fa11coa  (cytosol)
   Genes: PUV_RS03555 and PUV_RS07995 and PUV_RS03615

157. isopentadecanoyl-lipoteichoic acid synthesis (n=24), linked, unsubstituted, EC 2.7.8.12
   24 CDPglycerol + Diglucosyl-1,2 diisopentadecanoylglycerol ⇌ 24 CMP + 24 H+ + Isopentadecanoyllipoteichoic acid (n=24), linked, unsubstituted  (cytosol)
   Genes: PUV_RS00170

158. D-glucose-6-phosphate aldose-ketose-isomerase, EC 5.3.1.9
   D-glucose-6-phosphate ⇌ D-fructose-6-phosphate  (cytosol)
   Genes: PUV_RS04200

159. FACOAL150(ISO), EC 6.2.1.3
   ATP + CoA + fa3 → PPi + AMP + fa3coa  (cytosol)
   Genes: PUV_RS03555 and PUV_RS07995 and PUV_RS03615

160. isopentadecanoyl-phosphatidate cytidylyltransferase, EC 2.7.7.41
   CTP + 1,2-diisopentadecanoyl-sn-glycerol 3-phosphate ⇌ PPi + H+ + CDP-1,2-diisopentadecanoylglycerol  (cytosol)
   Genes: PUV_RS10600

161. isopentadecanoyl-CDPdiacylglycerol:sn-glycerol-3-phosphate 3-phosphatidyltransferase, EC 2.7.8.5
   Glycerol-3-phosphate + CDP-1,2-diisopentadecanoylglycerol ⇌ CMP + Diisopentadecanoylphosphatidylglycerophosphate  (cytosol)
   Genes: PUV_RS08865 and PUV_RS01640

162. isopentadecanoyl-CDPdiacylglycerol-serine O-phosphatidyltransferase, EC 2.7.8.8
   L-Serine + CDP-1,2-diisopentadecanoylglycerol → CMP + 2 H+ + Diisopentadecanoylphosphatidylserine  (cytosol)
   Genes: PUV_RS08035

163. isopentadecanoyl-phosphatidylserine decarboxylase, EC 4.1.1.65
   2 H+ + Diisopentadecanoylphosphatidylserine ⇌ CO2 + Diisopentadecanoylphosphatidylethanolamine  (cytosol)
   Genes: PUV_RS02000

164. Dihydrolipoamide:NAD+ oxidoreductase, EC 1.8.1.4
   NAD + Dihydrolipoamide ⇌ NADH + H+ + Lipoamide  (cytosol)
   Genes: PUV_RS05790 or PUV_RS12185

165. 8-methyl-trans-non-2-enoyl-ACP:NAD+ oxidoreductase (A-specific), EC 1.3.1.0
   NADH + H+ + 8-methyl-trans-non-2-enoyl-ACP → NAD + 8-methyl-nonanoyl-ACP  (cytosol)
   Genes: PUV_RS09630

166. 8-methyl-nonanoyl-ACP:malonyl-[acyl-carrier-protein] C-acyltransferase (decarboxylating), EC 2.3.1.0
   Malonyl-acyl-carrierprotein- + 8-methyl-nonanoyl-ACP → CO2 + ACP + 10-methyl-3-oxo-undecanoyl-ACP  (cytosol)
   Genes: PUV_RS06355 and PUV_RS04610

167. 10-methyl-3-oxo-undecanoyl-ACP:NADP+ oxidoreductase, EC 1.1.1.0
   NADPH + H+ + 10-methyl-3-oxo-undecanoyl-ACP ⇌ NADP + 10-methyl-3-hydroxy-undecanoyl-ACP  (cytosol)
   Genes: PUV_RS04530 and PUV_RS07270 and PUV_RS11230 and PUV_RS04600 and PUV_RS08565 and PUV_RS09975 and PUV_RS05835 and PUV_RS10040 and PUV_RS11280 and PUV_RS03610 and PUV_RS11255 and PUV_RS04390

168. myristoyl-lipoteichoic acid synthesis (n=24), linked, unsubstituted, EC 2.7.8.12
   24 CDPglycerol + Diglucosyl-1,2 dimyristoylglycerol ⇌ 24 CMP + 24 H+ + Myristoyllipoteichoic acid (n=24), linked, unsubstituted  (cytosol)
   Genes: PUV_RS00170

169. 1,4-alpha-glucan-branching enzyme
   Phosphate + Glycogen ⇌ Glucose-1-phosphate + glycogen(n-1)  (cytosol)
   Genes: PUV_RS10545 and PUV_RS05210

170. CDP-glycerol:poly(glycerophosphate) glycerophosphotransferase, EC 2.7.8.12
   45 CDPglycerol + N-Acetyl-beta-D-mannosaminyl-1,4-N-acetyl-D- glucosaminyldiphosphoundecaprenol ⇌ 45 CMP + 45 H+ + Prenol-45n teichoic acid  (cytosol)
   Genes: PUV_RS00170

171. acyl-CoA dehydrogenase (dodecanoyl-CoA)
   NADH + H+ + (2E)-Dodecenoyl-CoA → NAD + Lauroyl-CoA  (cytosol)
   Genes: PUV_RS02950

172. rxn04133
   H2O + 5-Hydroxyisourate → CO2 + H+ + Allantoin  (cytosol)

173. palmitoyl-lipoteichoic acid synthesis (n=24), linked, unsubstituted, EC 2.7.8.12
   24 CDPglycerol + Diglucosyl-1,2 dipalmitoylglycerol ⇌ 24 CMP + 24 H+ + Palmitoyllipoteichoic acid (n=24), linked, unsubstituted  (cytosol)
   Genes: PUV_RS00170

174. hydrogen peroxide reductase (thioredoxin), EC 1.11.1.-
   H2O2 + trdrd → 2 H2O + trdox  (cytosol)
   Genes: PUV_RS11830 and PUV_RS03120 and PUV_RS03110

175. protein-dithiol:NADP+ oxidoreductase, EC 1.8.1.8
   NADP + Protein dithiol ⇌ NADPH + H+ + Protein disulfide  (cytosol)
   Genes: PUV_RS12825

176. trans-Octodec-2-enoyl-ACP:NAD+ oxidoreductase (A-specific), EC 1.3.1.0
   NADH + H+ + trans-Octodec-2-enoyl-ACP → NAD + Octodecanoyl-ACP  (cytosol)
   Genes: PUV_RS09630

177. Allantoin amidohydrolase, EC 3.5.2.5
   Allantoate → H2O + Allantoin  (cytosol)

178. 4-hydroxy-benzyl-alcohol dehydrogenase
   NAD + 4-Hydroxy-benzylalcohol → NADH + H+ + p-Hydroxybenzaldehyde  (cytosol)

179. rxn12008, EC 2.5.1.-
   Isopentenyldiphosphate + all-trans-Heptaprenyl diphosphate → PPi + H+ + Farnesylfarnesylgeraniol  (cytosol)

180. 2-octaprenyl-6-methoxyphenol hydroxylase
   O2 + 2-Octaprenyl-6-methoxyphenol → H2O + 2-Octaprenyl-6-methoxy-1,4-benzoquinone  (cytosol)

181. 2-Methylpropanoyl-CoA CoA-carbonylmutase, EC 5.4.99.13
   Butyryl-CoA → Isobutyryl-CoA  (cytosol)

182. 2-Methylpropanoyl-CoA:oxygen 2,3-oxidoreductase, EC 1.3.99.2
   O2 + 2 Isobutyryl-CoA → 2 H2O + 2 Methacrylyl-CoA  (cytosol)
   Genes: PUV_RS01240 and PUV_RS10460

183. 2-octaprenylphenol hydroxylase
   O2 + 2 2-Octaprenylphenol → 2 2-Octaprenyl-6-hydroxyphenol  (cytosol)

184. stearoyl-cardiolipin synthase
   2 Phosphatidylglycerol dioctadecanoyl → Glycerol + Stearoylcardiolipin (B. subtilis)  (cytosol)

185. 5,10-Methylenetetrahydrofolate:tRNA-UpsiC (uracil-5-)-methyltransferase, EC 2.1.1.74
   5-10-Methylenetetrahydrofolate + FADH2 + tRNA UpsiC → FAD + H+ + Tetrahydrofolate + tRNA TpsiC  (cytosol)

186. S-Adenosyl-L-methionine:tRNA (uracil-5-)-methyltransferase, EC 2.1.1.35
   S-Adenosyl-homocysteine + H+ + tRNA TpsiC → S-Adenosyl-L-methionine + tRNA UpsiC  (cytosol)

187. Spermidine synthase
   S-Adenosyl-L-methionine + Putrescine → CO2 + 5-Methylthioadenosine + Spermidine  (cytosol)

188. S-Adenosyl-L-methionine hydrolase, EC 3.3.1.2
   H+ + 5-Methylthioadenosine + L-Homoserine → H2O + S-Adenosyl-L-methionine  (cytosol)